Cell wall biosynthesis in Ruminococcus torques ATCC 27756
Subsystem of AGORA2 Ruminococcus torques ATCC 27756, a genome-scale metabolic model of Ruminococcus torques ATCC 27756, version 2.01. It holds 28 reactions and 16 genes.

1. CDP-glycerol polyglycerophosphate glycerophosphotransferase (CDPGLYCGPT)
   N-Acetyl-beta-D-mannosaminyl-1,4-N-acetyl-D- glucosaminyldiphosphoundecaprenol + 45 CDPglycerol <=> 45 CMP + 45 H+ + Prenol-45n teichoic acid  (cytosol)

2. D-alanine-polyphosphoribitol ligase (ALAPGPL)
   45 D-alanine + 45 ATP + Prenol-45n teichoic acid => 45 AMP + 45 H2O + 45 Diphosphate + Prenol-45n teichoic acid-alanine substituted  (cytosol)

3. Teichoic acid D-alanine substituted export (TECAAE)
   Peptidoglycan polymer (n-1 subunits) + Prenol-45n teichoic acid-alanine substituted <=> glycerol teichoic acid (n=45), linked, D-ala substituted + Undecaprenyl phosphate  (cytosol)
   Genes: 411460.6.peg.1474

4. UDP-N-acetylglucosamine:undecaprenylphosphate N-acetylglucosamine -1-phosphate transferase (ACGAMT), EC 2.7.8.33
   UDP-N-acetyl-alpha-D-glucosamine(2-) + Undecaprenyl phosphate => UMP + Undecaprenyl diphospho N-acetyl-glucosamine  (cytosol)

5. Minor teichoic acid synthesis (n=30) (TECA4S)
   H2O + 30 UDP-N-acetyl-D-galactosamine(2-) + 30 UDPglucose <=> minor teichoic acid (acetylgalactosamine glucose phosphate, n=30) + 30 UDP + 30 UMP  (cytosol)

6. phospho-N-acetylmuramoyl-pentapeptide-transferase (gamma-glutamate) (PAPPT2), EC 2.7.8.13
   UDP-N-acetylmuramoyl-L-alanyl-gamma-D-glutamyl-L-lysyl-D-alanyl-D-alanine + Undecaprenyl phosphate => Undecaprenyl-diphospho-N-acetylmuramoyl-L-alanyl-gamma-D-glutamyl-L-lysyl-D-alanyl-D-alanine + UMP  (cytosol)
   Genes: 411460.6.peg.1443

7. UDP-N-acetylglucosamine-N-acetylmuramyl-(pentapeptide)pyrophosphoryl-undecaprenol N-acetylglucosamine transferase (UAGPT2), EC 2.4.1.227
   Undecaprenyl-diphospho-N-acetylmuramoyl-L-alanyl-gamma-D-glutamyl-L-lysyl-D-alanyl-D-alanine + UDP-N-acetyl-alpha-D-glucosamine(2-) => H+ + Undecaprenyl-diphospho-N-acetylmuramoyl-(N-acetylglucosamine)-L-alanyl-gamma-D-glutamyl-L-lysyl-D-alanyl-D-alanine + UDP  (cytosol)
   Genes: 411460.6.peg.2120

8. glutamine synthetase (uaaGgla) (GLNSP2), EC 6.3.1.2
   ATP + Ammonium + Undecaprenyl-diphospho-N-acetylmuramoyl-(N-acetylglucosamine)-L-alanyl-gamma-D-glutamyl-L-lysyl-D-alanyl-D-alanine => ADP + H+ + phosphate + Undecaprenyl-diphospho-N-acetylmuramoyl-(N-acetylglucosamine)-L-alanyl-D-isoglutaminyl-L-lysyl-D-alanyl-D-alanine  (cytosol)
   Genes: 411460.6.peg.397

9. phospho-N-acetylmuramoyl-pentapeptide-transferase (meso-2,6-diaminopimelate) (PAPPT3), EC 2.7.8.13
   Undecaprenyl phosphate + UDP-N-acetylmuramoyl-L-alanyl-D-glutamyl-meso-2,6-diaminopimeloyl-D-alanyl-D-alanine => Undecaprenyl-diphospho-N-acetylmuramoyl-L-alanyl-D-glutamyl-meso-2,6-diaminopimeloyl-D-alanyl-D-alanine + UMP  (cytosol)
   Genes: 411460.6.peg.1443

10. UDP-N-acetylglucosamine-N-acetylmuramyl-(pentapeptide)pyrophosphoryl-undecaprenol N-acetylglucosamine transferase (UAGPT3), EC 2.4.1.227
   UDP-N-acetyl-alpha-D-glucosamine(2-) + Undecaprenyl-diphospho-N-acetylmuramoyl-L-alanyl-D-glutamyl-meso-2,6-diaminopimeloyl-D-alanyl-D-alanine => H+ + Undecaprenyl-diphospho-N-acetylmuramoyl-(N-acetylglucosamine)-L-ala-D-glu-meso-2,6-diaminopimeloyl-D-ala-D-ala + UDP  (cytosol)
   Genes: 411460.6.peg.2120

11. glutamine synthetase (uaagmda) (GLNSP3), EC 6.3.1.2
   ATP + Ammonium + Undecaprenyl-diphospho-N-acetylmuramoyl-(N-acetylglucosamine)-L-ala-D-glu-meso-2,6-diaminopimeloyl-D-ala-D-ala => ADP + H+ + phosphate + Undecaprenyl-diphospho-N-acetylmuramoyl-(N-acetylglucosamine)-L-alanyl-D-glutaminyl-meso-2,6-diaminopimeloyl-D-alanyl-D-alanine  (cytosol)
   Genes: 411460.6.peg.397

12. Peptidoglycan subunit synthesis (PEPGLY)
   Peptidoglycan polymer (n-1 subunits) + H+ + Undecaprenyl-diphospho-N-acetylmuramoyl-(N-acetylglucosamine)-L-ala-D-glu-meso-2,6-diaminopimeloyl-D-ala-D-ala => Peptidoglycan polymer (n subunits) + CO2 + Undecaprenyl diphosphate  (cytosol)
   Genes: 411460.6.peg.1416 or 411460.6.peg.868

13. undecaprenyl-diphosphatase (UDCPDP), EC 3.6.1.27
   H2O + Undecaprenyl diphosphate => H+ + phosphate + Undecaprenyl phosphate  (cytosol)
   Genes: 411460.6.peg.924

14. Teichoic acid glucose substituted export (TECAGE)
   Peptidoglycan polymer (n-1 subunits) + Prenol-45n teichoic acid-glucose substituted <=> glycerol teichoic acid (n=45), linked, glucose substituted + Undecaprenyl phosphate  (cytosol)
   Genes: 411460.6.peg.1474

15. Teichoic acid unsubstituted export (TECAUE)
   Peptidoglycan polymer (n-1 subunits) + Prenol-45n teichoic acid <=> glycerol teichoic acid (n=45), linked, unsubstituted + Undecaprenyl phosphate  (cytosol)
   Genes: 411460.6.peg.1474

16. Polyglycerol-phosphate alpha-glucosyltransferase (PGPGT)
   Prenol-45n teichoic acid + 45 UDPglucose <=> 45 H+ + Prenol-45n teichoic acid-glucose substituted + 45 UDP  (cytosol)

17. glucosamine-1-phosphate N-acetyltransferase (G1PACT), EC 2.3.1.157
   Acetyl-CoA + D-Glucosamine 1-phosphate => N-Acetyl-D-glucosamine 1-phosphate + CoA + H+  (cytosol)
   Genes: 411460.6.734_4_5.peg

18. glutamine synthetase (uaaAgld) (GLNSP1), EC 6.3.1.2
   ATP + Ammonium + Undecaprenyl-diphospho-N-acetylmuramoyl-(N-acetylglucosamine)-L-alanyl-D-glutamyl-L-lysyl-D-alanyl-D-alanine => ADP + H+ + phosphate + Undecaprenyl-diphospho-N-acetylmuramoyl-(N-acetylglucosamine)-L-alanyl-D-glutaminyl-L-lysyl-D-alanyl-D-alanine  (cytosol)
   Genes: 411460.6.peg.397

19. Hexadecanoyl(palmitoyl)-glycerol-3-phosphate O-acyltransferase (HDG3PACT)
   Glycerol 3-phosphate + fa6coa,Iso-C16:0 CoA Isohexadecanoyl-CoA <=> 1-hexadecanoyl-sn-glycerol 3-phosphate + CoA  (cytosol)
   Genes: 411460.6.peg.1144 and 411460.6.peg.1153

20. phosphoglucosamine mutase (PGAMT), EC 5.4.2.10
   D-Glucosamine 1-phosphate <=> D-Glucosamine 6-phosphate  (cytosol)
   Genes: 411460.6.13_3.peg

21. Stearoyl-glycerol-3-phosphate O-acyltransferase (SGAT)
   Glycerol 3-phosphate + Stearoyl-CoA (n-C18:0CoA) => 1-octadecanoyl-sn-glycerol 3-phosphate + CoA  (cytosol)
   Genes: 411460.6.peg.1144 and 411460.6.peg.1153

22. Tetradecanoyl-CoA(myristoyl)-glycerol-3-phosphate O-acyltransferase (TDG3PACT)
   Glycerol 3-phosphate + Tetradecanoyl-CoA (n-C14:0CoA) <=> 1-tetradecanoyl-sn-glycerol 3-phosphate + CoA  (cytosol)
   Genes: 411460.6.peg.1144 and 411460.6.peg.1153

23. UDP-N-acetylenolpyruvoylglucosamine reductase (UAPGR), EC 1.1.1.158
   H+ + NADPH + UDP-N-acetyl-3-O-(1-carboxyvinyl)-D-glucosamine => NADP+ + UDP-N-acetylmuramate  (cytosol)
   Genes: 411460.6.peg.2032

24. UDP-N-acetylmuramoyl-L-alanine synthetase (UAMAS), EC 6.3.2.8
   L-alanine + ATP + UDP-N-acetylmuramate => ADP + H+ + phosphate + UDP-N-acetylmuramoyl-L-alanine  (cytosol)
   Genes: 411460.6.peg.1613

25. UDP-N-acetylmuramoyl-L-alanyl-D-glutamate synthetase (UAMAGS), EC 6.3.2.9
   ATP + D-Glutamate + UDP-N-acetylmuramoyl-L-alanine => ADP + H+ + phosphate + UDP-N-acetylmuramoyl-L-alanyl-D-glutamate  (cytosol)
   Genes: 411460.6.peg.1442

26. UDP-N-acetylmuramoyl-L-alanyl-D-glutamyl-meso-2,6-diaminopimelate synthetase (UAAGDS), EC 6.3.2.13
   meso-2,6-Diaminoheptanedioate + ATP + UDP-N-acetylmuramoyl-L-alanyl-D-glutamate => ADP + H+ + phosphate + UDP-N-acetylmuramoyl-L-alanyl-D-gamma-glutamyl-meso-2,6-diaminopimelate  (cytosol)
   Genes: 411460.6.peg.900

27. UDP-N-acetylmuramoyl-L-alanyl-D-glutamyl-meso-2,6-diaminopimeloyl-D-alanyl-D-alanine synthetase (UGMDDS), EC 6.3.2.15
   D-Alanyl-D-alanine + ATP + UDP-N-acetylmuramoyl-L-alanyl-D-gamma-glutamyl-meso-2,6-diaminopimelate => ADP + H+ + phosphate + UDP-N-acetylmuramoyl-L-alanyl-D-glutamyl-meso-2,6-diaminopimeloyl-D-alanyl-D-alanine  (cytosol)
   Genes: 411460.6.peg.2144

28. Undecaprenyl diphosphate synthase (UDCPDPS), EC 2.5.1.31
   Farnesyl diphosphate + 8 Isopentenyl diphosphate => 8 Diphosphate + Undecaprenyl diphosphate  (cytosol)

Genes: 411460.6.734_4_5.peg, 411460.6.peg.397, 411460.6.peg.1144, 411460.6.peg.1153, 411460.6.peg.1443, 411460.6.peg.1416, 411460.6.peg.868, 411460.6.13_3.peg, 411460.6.peg.1474, 411460.6.peg.900, 411460.6.peg.2120, 411460.6.peg.1442, 411460.6.peg.1613, 411460.6.peg.2032, 411460.6.peg.924, 411460.6.peg.2144